Pseudomonas putida KT2440_GCF_000007565.2.seed (wupeng1998/PEAR): Amino sugar and nucleotide sugar metabolism
Organism: Pseudomonas putida KT2440
9 reactions and 7 genes.
The model file names no subsystems; reactions are grouped by the subsystem or pathway that their identifiers have in BiGG, VMH, KEGG or MetaCyc, so a group may be only a fragment of its pathway.

reaction | equation | compartment | EC | gene rule | PMID
UDP-N-acetylmuramate:NADP+ oxidoreductase | NADP + UDP-MurNAc <=> NADPH + H+ + UDP-N-acetylglucosamine enolpyruvate | cytosol | 1.1.1.158, 1.3.1.98 | WP_049586861.1 | -
chitobiose N-acetylglucosaminohydrolase | H2O + Chitobiose => 2 N-Acetyl-D-glucosamine | cytosol | 3.2.1.52 | WP_172835038.1 | -
N-acetyl-D-glucosamine 2-epimerase | N-Acetyl-D-glucosamine <=> N-Acetyl-D-mannosamine | cytosol | 2.7.1.59, 5.1.3.8 | WP_010952196.1 | -
Acetyl-CoA:D-glucosamine-1-phosphate N-acetyltransferase | Acetyl-CoA + D-Glucosamine1-phosphate => CoA + H+ + N-Acetyl-D-glucosamine1-phosphate | cytosol | 2.3.1.157 | WP_010955885.1 and WP_010955885.1 | -
UTP:N-acetyl-alpha-D-glucosamine-1-phosphate uridylyltransferase | UTP + N-Acetyl-D-glucosamine1-phosphate => PPi + UDP-N-acetylglucosamine | cytosol | 2.7.7.23 | WP_010955885.1 and WP_010955885.1 | -
UDP-N-acetyl-D-glucosamine 2-epimerase | H2O + UDP-N-acetylglucosamine => UDP + N-Acetyl-D-mannosamine | cytosol | 3.2.1.183, 5.1.3.14 | WP_010952847.1 | -
UDP-N-acetyl-D-glucosamine 2-epimerase | UDP-N-acetylglucosamine <=> UDP-N-acetyl-D-mannosamine | cytosol | 5.1.3.14 | WP_010952847.1 | -
Phosphoenolpyruvate:UDP-N-acetyl-D-glucosamine 1-carboxyvinyl-transferase | UDP-N-acetylglucosamine + Phosphoenolpyruvate => Phosphate + UDP-N-acetylglucosamine enolpyruvate | cytosol | 2.5.1.7 | WP_003255119.1 | -
D-Glucosamine 1-phosphate 1,6-phosphomutase | D-Glucosamine1-phosphate <=> D-Glucosamine phosphate | cytosol | 5.4.2.10 | WP_010955358.1 | -